filtered-Reactions.tbl (DriesClose/Validation-PaRMMoSaHN): L-alanine biosynthesis I
Organism: an organism or community that the file does not name
3 reactions and 1 gene.

1. L-Leucine:2-oxoglutarate aminotransferase, EC 2.6.1.42
   2-Oxoglutarate + L-Leucine <=> L-Glutamate + 4MOP  (cytosol)
   Genes: MAHDIM_07335

2. L-Valine:2-oxoglutarate aminotransferase, EC 2.6.1.42
   2-Oxoglutarate + L-Valine <=> L-Glutamate + 3-Methyl-2-oxobutanoate  (cytosol)
   Genes: MAHDIM_07335

3. L-Isoleucine:2-oxoglutarate aminotransferase, EC 2.6.1.42
   2-Oxoglutarate + L-Isoleucine <=> L-Glutamate + 3MOP  (cytosol)
   Genes: MAHDIM_07335